1408268.58 (emmamglass/PATHGENN): fatty acid beta-oxidation II (peroxisome)
Organism: Corynebacterium ulcerans FRC58
3 reactions and 2 genes.
The model file names no subsystems; reactions are grouped by the subsystem or pathway that their identifiers have in BiGG, VMH, KEGG or MetaCyc, so a group may be only a fragment of its pathway.
Gene identifiers with a prefix, such as fnu:FN1424, appear to be sequence matches in KEGG and can belong to other species.

reaction | equation | compartment | EC | gene rule | PMID
Acyl-Coa Oxidase | Hexanoyl-CoA + O2 => H2O2 + (2E)-Hexenoyl-CoA | cytosol | 1.3.3.6 | fnu:FN1424 or boz:DBV39_08730 | -
Acyl-Coa Oxidase | Myristoyl-CoA + O2 => H2O2 + (2E)-Tetradecenoyl-CoA | cytosol | 1.3.3.6 | boz:DBV39_08730 | -
Acyl-Coa Oxidase | O2 + Palmitoyl-CoA => H2O2 + (2E)-Hexadecenoyl-CoA | cytosol | 1.3.3.6 | boz:DBV39_08730 | -